267747.3 (emmamglass/PATHGENN): Glycine, serine and threonine metabolism
Organism: Cutibacterium acnes KPA171202
23 reactions and 27 genes.
The model file names no subsystems; reactions are grouped by the subsystem or pathway that their identifiers have in BiGG, VMH, KEGG or MetaCyc, so a group may be only a fragment of its pathway.
Identifiers like pac:PPA1256 are KEGG genes, often of other species, which seem to stand in for this genome's matching genes.

- L-Homoserine + ATP → O-Phospho-L-homoserine + ADP + H+ in the cytosol. ATP:L-homoserine O-phosphotransferase (EC 2.7.1.39), encoded by pac:PPA1256.
- H2O + O-Phospho-L-homoserine → Phosphate + L-Threonine in the cytosol. O-Phospho-L-homoserine phospho-lyase (adding water) (EC 4.2.3.1, 4.2.99.2), encoded by pak:HMPREF0675_4320.
- NAD + L-Threonine ⇌ NADH + H+ + L-2-Amino-acetoacetate in the cytosol. L-Threonine:NAD+ oxidoreductase (EC 1.1.1.103), encoded by pac:PPA0402.
- Acetyl-CoA + Glycine ⇌ L-2-Amino-acetoacetate + CoA in the cytosol. Acetyl-Coa:Glycine C-Acetyltransferase (EC 2.3.1.29), encoded by pac:PPA0403.
- ATP + L-Aspartate ⇌ 4-Phospho-L-aspartate + ADP in the cytosol. Aspartate Kinase (EC 2.7.2.4), encoded by pac:PPA2148.
- NADPH + H+ + 4-Phospho-L-aspartate ⇌ L-Aspartate4-semialdehyde + NADP + Phosphate in the cytosol. Aspartate-Semialdehyde Dehydrogenase (EC 1.2.1.11), encoded by pav:TIA2EST22_01605.
- NAD + L-Homoserine ⇌ NADH + H+ + L-Aspartate4-semialdehyde in the cytosol. Homoserine Dehydrogenase (EC 1.1.1.3), encoded by pac:PPA1258.
- NADP + L-Homoserine ⇌ NADPH + H+ + L-Aspartate4-semialdehyde in the cytosol. Homoserine Dehydrogenase (EC 1.1.1.3), encoded by pac:PPA1258.
- phosphoserine + H2O → Phosphate + L-Serine in the cytosol. L-O-Phosphoserine phosphohydrolase (EC 3.1.3.3), encoded by pac:PPA2051.
- L-Serine + Indoleglycerol phosphate ⇌ H2O + L-Tryptophan + Glyceraldehyde3-phosphate in the cytosol. Tryptophan Synthase (EC 4.2.1.20), encoded by pac:PPA1132 or pac:PPA1131.
- L-Serine → NH3 + Pyruvate in the cytosol. L-Serine Ammonia-Lyase (EC 4.2.1.13, 4.3.1.17, 4.3.1.19), encoded by pax:TIA2EST36_01935.
- L-Serine + H+ + H2S ⇌ H2O + L-Cysteine in the cytosol. L-Serine Hydro-Lyase (Adding Hydrogen Sulfide, L-Cysteine-Forming) (EC 4.2.1.22), encoded by arl:AFL94_12370.
- L-Serine + Homocysteine ⇌ H2O + (2R)-2-azaniumyl-4-{[(2R)-2-azaniumyl-2-carboxylatoethyl]sulfanyl}butanoate in the cytosol. CYSTATHIONINE-BETA-SYNTHASE-RXN (EC 4.2.1.22), encoded by arl:AFL94_12370.
- L-Serine + Tetrahydrofolate ⇌ H2O + Glycine + 5-10-Methylenetetrahydrofolate in the cytosol. 5,10-Methylenetetrahydrofolate:glycine hydroxymethyltransferase (EC 2.1.2.1), encoded by pac:PPA0369.
- Lipoylprotein + Glycine + H+ ⇌ S-Aminomethyldihydrolipoylprotein + CO2 in the cytosol. Glycine-Cleavage Complex (Lipoylprotein), Mitochondrial (EC 1.4.4.2), encoded by pcn:TIB1ST10_03840.
- Tetrahydrofolate + S-Aminomethyldihydrolipoylprotein ⇌ Dihydrolipolprotein + NH3 + 5-10-Methylenetetrahydrofolate in the cytosol. S-Aminomethyldihydrolipoylprotein:(6S)-Tetrahydrofolate Aminomethyltransferase (Ammonia-Forming) (EC 2.1.2.10), encoded by pcn:TIB1ST10_03850 or naj:B1756_10535.
- NAD + Dihydrolipolprotein ⇌ NADH + H+ + Lipoylprotein in the cytosol. dihydrolipoylprotein:NAD+ oxidoreductase (EC 1.8.1.4), encoded by mac:MA_1652 or dru:Desru_3401 or pac:PPA1227.
- Glycine + L-Arginine ⇌ Glycocyamine + Ornithine in the cytosol. Arginine-Glycine Transamidinase (EC 2.1.4.1), encoded by pac:PPA0632.
- Glycerate + NAD ⇌ NADH + H+ + Hydroxypyruvate in the cytosol. D-Glycerate Dehydrogenase (EC 1.1.1.26, 1.1.1.29, 1.1.1.81), encoded by pax:TIA2EST36_11010.
- Creatine + H2O → Urea + Sarcosine in the cytosol. Creatine amidinohydrolase (EC 3.5.3.3), encoded by rsq:Rsph17025_2498 or rsp:RSP_1752.
- NAD + 3-Phosphoglycerate ⇌ 3-Phosphonooxypyruvate + NADH + H+ in the cytosol. Phosphoglycerate Dehydrogenase (EC 1.1.1.95), encoded by hae:halTADL_2670 or pcn:TIB1ST10_06520.
- 2-Oxoglutarate + phosphoserine ⇌ L-Glutamate + 3-Phosphonooxypyruvate in the cytosol. 3Php Transaminase (EC 2.6.1.52), encoded by pac:PPA0483.
- Aminoacetone + H2O + O2 → NH3 + H2O2 + 2-Oxopropanal in the cytosol. Aminoacetone:Oxygen Oxidoreductase(Deaminating) (EC 1.4.3.21, 1.4.3.4), encoded by pad:TIIST44_05945.

Genes: pac:PPA1256, pac:PPA0403, pac:PPA2148, pac:PPA2051, pcn:TIB1ST10_03840, pac:PPA1132, pac:PPA1131, pax:TIA2EST36_11010, pav:TIA2EST22_01605, pac:PPA1258, pcn:TIB1ST10_03850, naj:B1756_10535, pac:PPA0632, pax:TIA2EST36_01935, rsq:Rsph17025_2498, rsp:RSP_1752, pak:HMPREF0675_4320, pac:PPA0402, hae:halTADL_2670, pcn:TIB1ST10_06520, pac:PPA0483, arl:AFL94_12370, pad:TIIST44_05945, mac:MA_1652, dru:Desru_3401, pac:PPA1227, pac:PPA0369